alpha-Linolenic acid metabolism - Serratia plymuthica S13
KEGG pathway sry00592
Organism: Serratia plymuthica S13 (Prokaryotes > Bacteria > Enterobacteria > Serratia)
Projected from a reference pathway through KEGG orthologs, so not all of it need apply to this organism.
Class: Metabolism > Lipid metabolism

Reactions:
* 3-Oxo-OPC8-CoA => OPC6-CoA. OPC6-CoA + Acetyl-CoA <=> CoA + 3-Oxo-OPC8-CoA (R07891, EC 2.3.1.16). Catalysed by acetyl-CoA acyltransferase: fadA (M621_01075), fadI (M621_17890).
* 3-Oxo-OPC6-CoA => OPC4-CoA. OPC4-CoA + Acetyl-CoA <=> CoA + 3-Oxo-OPC6-CoA (R07895, EC 2.3.1.16). Catalysed by acetyl-CoA acyltransferase: fadA, fadI.
* 3-Oxo-OPC4-CoA => (+)-7-Isojasmonic acid CoA. (+)-7-Isojasmonic acid CoA + Acetyl-CoA <=> CoA + 3-Oxo-OPC4-CoA (R07899, EC 2.3.1.16). Catalysed by acetyl-CoA acyltransferase: fadA, fadI.
* Phosphatidylcholine => (9Z,12Z,15Z)-Octadecatrienoic acid. Phosphatidylcholine + H2O <=> 1-Acyl-sn-glycero-3-phosphocholine + (9Z,12Z,15Z)-Octadecatrienoic acid (R07859, EC 3.1.1.4). Catalysed by phospholipase A1/A2: M621_00765.
* Phosphatidylcholine => (9Z,12Z,15Z)-Octadecatrienoic acid. Phosphatidylcholine + H2O <=> 2-Acyl-sn-glycero-3-phosphocholine + (9Z,12Z,15Z)-Octadecatrienoic acid (R07860, EC 3.1.1.32). Catalysed by phospholipase A1/A2: M621_00765.
